De Novo Triacylglycerol Biosynthesis TG(i-22:0/a-13:0/i-13:0) (SMP0104291, PW105331)

Organism: Mus musculus
Category: Metabolic

Description:
A triglyceride (TG, triacylglycerol, TAG, or triacylglyceride) is an ester derived from glycerol and three fatty acids. Triglycerides are the main constituents of body fat in humans and other animals, as well as vegetable fat. They are also present in the blood to enable the bidirectional transference of adipose fat and blood glucose from the liver, and are a major component of human skin oils (Wikipedia). De novo biosynthesis of triglycerides is also known as the phosphatidic acid pathway, and it is mainly associated with the liver and adipose tissue. All membrane-localized enzymes are coloured dark green in the image. First, dihydroxyacetone phosphate (or glycerone phosphate) from glycolysis is used by the cytosolic enzyme glycerol-3-phosphate dehydrogenase [NAD(+)] to synthesize sn-glycerol 3-phosphate. Second, the mitochondrial outer membrane enzyme glycerol-3-phosphate acyltransferase esterifies an acyl-group to the sn-1 position of sn-glycerol 3-phosphate to form 1-acyl-sn-glycerol 3-phosphate (lysophosphatidic acid or LPA). The next three steps are localized to the endoplasmic reticulum membrane. The enzyme 1-acyl-sn-glycerol-3-phosphate acyltransferase converts LPA into phosphatidic acid (1,2-diacyl-sn-glycerol 3-phosphate) by esterifying an acyl-group to the sn-2 position of the glycerol backbone. Next, magnesium-dependent phosphatidate phosphatase catalyzes the conversion of phosphatidic acid into diacylglycerol. Last, the enzyme diacylglycerol O-acyltransferase synthesizes triacylglycerol from diacylglycerol and a fatty acyl-CoA.

Reactions:
1. NADH + Dihydroxyacetone phosphate + Hydrogen Ion => NAD + Glycerol 3-phosphate; enzyme: Glycerol-3-phosphate dehydrogenase [NAD(+)], cytoplasmic (Gpd1)
2. Isodocosanoyl-CoA + Glycerol 3-phosphate => Coenzyme A + LPA(i-22:0/0:0); enzyme: Glycerol-3-phosphate acyltransferase 1, mitochondrial (Gpam)
3. Transport: LPA(i-22:0/0:0) [Mitochondrial Outer Membrane] => LPA(i-22:0/0:0) [Endoplasmic Reticulum Membrane]
4. Anteisotridecanoyl-CoA + LPA(i-22:0/0:0) => Coenzyme A + PA(i-22:0/a-13:0); enzyme: 1-acyl-sn-glycerol-3-phosphate acyltransferase beta (Agpat2)
5. PA(i-22:0/a-13:0) + Water => DG(i-22:0/a-13:0/0:0) + Phosphate; enzyme: Phosphatidate phosphatase LPIN1 (Lpin1)
6. Isotridecanoyl-CoA + DG(i-22:0/a-13:0/0:0) => Coenzyme A + TG(i-22:0/a-13:0/i-13:0); enzyme: Diacylglycerol O-acyltransferase 1 (Dgat1)

Linked pathways:
Glycolysis via Dihydroxyacetone phosphate

Proteins:
Diacylglycerol O-acyltransferase 1 (Dgat1, Q9Z2A7); Glycerol-3-phosphate acyltransferase 1, mitochondrial (Gpam, Q61586); Phosphatidate phosphatase LPIN1 (Lpin1, Q91ZP3); 1-acyl-sn-glycerol-3-phosphate acyltransferase beta (Agpat2, Q8K3K7); Glycerol-3-phosphate dehydrogenase [NAD(+)], cytoplasmic (Gpd1, P13707)

Metabolites:
Anteisotridecanoyl-CoA; Coenzyme A; DG(i-22:0/a-13:0/0:0); Dihydroxyacetone phosphate; Glycerol 3-phosphate; Hydrogen Ion; Isodocosanoyl-CoA; Isotridecanoyl-CoA; LPA(i-22:0/0:0); NAD; NADH; PA(i-22:0/a-13:0); Phosphate; TG(i-22:0/a-13:0/i-13:0); Water